# Cardiolipin Biosynthesis CL(13:0/i-14:0/i-14:0/i-21:0) (SMP0197614)

Organism: Homo sapiens
Category: Metabolite Pathway / Metabolic

## Description
Cardiolipin (CL) is an important component of the inner mitochondrial membrane where it constitutes about 20% of the total lipid composition. It is essential for the optimal function of numerous enzymes that are involved in mitochondrial energy metabolism (Wikipedia). Cardiolipin biosynthesis occurs mainly in the mitochondria, but there also exists an alternative synthesis route for CDP-diacylglycerol that takes place in the endoplasmic reticulum. This second route may supplement this pathway. All membrane-localized enzymes are coloured dark green in the image. First, dihydroxyacetone phosphate (or glycerone phosphate) from glycolysis is used by the cytosolic enzyme glycerol-3-phosphate dehydrogenase [NAD(+)] to synthesize sn-glycerol 3-phosphate. Second, the mitochondrial outer membrane enzyme glycerol-3-phosphate acyltransferase esterifies an acyl-group to the sn-1 position of sn-glycerol 3-phosphate to form 1-acyl-sn-glycerol 3-phosphate (lysophosphatidic acid or LPA). Third, the enzyme 1-acyl-sn-glycerol-3-phosphate acyltransferase converts LPA into phosphatidic acid (PA or 1,2-diacyl-sn-glycerol 3-phosphate) by esterifying an acyl-group to the sn-2 position of the glycerol backbone. PA is then transferred to the inner mitochondrial membrane to continue cardiolipin synthesis. Fourth, magnesium-dependent phosphatidate cytidylyltransferase catalyzes the conversion of PA into CDP-diacylglycerol. Fifth, CDP-diacylglycerol--glycerol-3-phosphate 3-phosphatidyltransferase synthesizes phosphatidylglycerophosphate (PGP). Sixth, phosphatidylglycerophosphatase and protein-tyrosine phosphatase dephosphorylates PGP to form phosphatidylglycerol (PG). Last, cardiolipin synthase catalyzes the synthesis of cardiolipin by transferring a phosphatidyl group from a second CDP-diacylglycerol to PG. It requires a divalent metal cation cofactor.

## Proteins
Glycerol-3-phosphate dehydrogenase [NAD(+)], cytoplasmic (GPD1, P21695); 1-Acyl-sn-glycerol-3-phosphate acyltransferase epsilon (AGPAT5, Q9NUQ2); Phosphatidate cytidylyltransferase 2 (CDS2, O95674); CDP-diacylglycerol--glycerol-3-phosphate 3-phosphatidyltransferase, mitochondrial (PGS1, Q32NB8); Phosphatidylglycerophosphatase and protein-tyrosine phosphatase 1 (PTPMT1, Q8WUK0); Cardiolipin synthase (CRLS1, Q9UJA2); Glycerol-3-phosphate acyltransferase

## Genes in the diagram
GPAM

## Metabolites
CDP-DG(i-14:0/i-21:0); Coenzyme A; Cytidine monophosphate; Cytidine triphosphate; Dihydroxyacetone phosphate; Glycerol 3-phosphate; Hydrogen Ion; Isotetradecanoyl-CoA; NAD; NADH; PG(16:0/16:0); Phosphate; Pyrophosphate; Tridecanoyl-CoA; Water

## Reactions among these elements
1. Dihydroxyacetone phosphate + NADH => Glycerol 3-phosphate + NAD; catalysed by Glycerol-3-phosphate dehydrogenase [NAD(+)], cytoplasmic (GPD1)

## References
PMID 16678169, PMID 21173190, PMID 22409430, PMID 16460752, PMID 24549054, PMID 7772607, PMID 14702039, PMID 17974005